One subsystem of filtered-Reactions.tbl (DriesClose/Validation-PaRMMoSaHN), a genome-scale metabolic model of an organism or community that the file does not name: 37 reactions and 6 genes.

1. Butyryl-[acyl-carrier protein]:malonyl-CoA C-acyltransferase(decarboxylating, oxoacyl- and enoyl-reducing), EC 1.3.1.9
   H+ + NADH + But-2-enoyl-[acyl-carrier protein] => NAD + Butyryl-ACP  (cytosol)
   Genes: HFBJIN_05815 or HFBJIN_05820
   KEGG R04429; MetaNetX MNXR108883

2. butyryl-[acyl-carrier protein]:malonyl-[acyl-carrier-protein] C-acyltransferase (decarboxylating), EC 2.3.1.179, 2.3.1.41
   H+ + Butyryl-ACP + Malonyl-acyl-carrierprotein- => CO2 + 3-Oxohexanoyl-[acp] + ACP  (cytosol)
   Genes: HFBJIN_05810 or HFBJIN_05820 or HFBJIN_05830 or HFBJIN_20365
   KEGG R04952; MetaNetX MNXR109245

3. Tetradecanoyl-[acyl-carrier protein]:malonyl-CoA C-acyltransferase(decarboxylating, oxoacyl- and enoyl-reducing), EC 1.3.1.9
   H+ + NADH + (2E)-Tetradecenoyl-[acp] => NAD + Myristoyl-ACP  (cytosol)
   Genes: HFBJIN_05815 or HFBJIN_05820
   KEGG R04966; MetaNetX MNXR109255

4. Tetradecanoyl-[acyl-carrier protein]:malonyl-[acyl-carrier-protein] C-acyltransferase (decarboxylating), EC 2.3.1.179, 2.3.1.41
   H+ + Myristoyl-ACP + Malonyl-acyl-carrierprotein- => CO2 + 3-oxohexadecanoyl-acp + ACP  (cytosol)
   Genes: HFBJIN_05810 or HFBJIN_05820 or HFBJIN_05830 or HFBJIN_20365
   KEGG R04968; MetaNetX MNXR109257

5. Dodecanoyl-[acyl-carrier protein]:malonyl-CoA C-acyltransferase(decarboxylating, oxoacyl- and enoyl-reducing), EC 1.3.1.9
   H+ + NADH + (2E)-Dodecenoyl-[acp] => NAD + Dodecanoyl-ACP  (cytosol)
   Genes: HFBJIN_05815 or HFBJIN_05820
   KEGG R04724; MetaNetX MNXR109080

6. dodecanoyl-[acyl-carrier-protein]:malonyl-[acyl-carrier-protein] C-acyltransferase (decarboxylating), EC 2.3.1.179, 2.3.1.41
   H+ + Dodecanoyl-ACP + Malonyl-acyl-carrierprotein- => CO2 + 3-oxotetradecanoyl-acp + ACP  (cytosol)
   Genes: HFBJIN_05810 or HFBJIN_05820 or HFBJIN_05830 or HFBJIN_20365
   KEGG R04726; MetaNetX MNXR109082

7. Octanoyl-[acyl-carrier protein]:malonyl-CoA C-acyltransferase(decarboxylating, oxoacyl- and enoyl-reducing), EC 1.3.1.9
   H+ + NADH + (2E)-Octenoyl-[acp] => NAD + Octanoyl-ACP  (cytosol)
   Genes: HFBJIN_05815 or HFBJIN_05820
   KEGG R04958; MetaNetX MNXR109249

8. Octanoyl-[acyl-carrier protein]:malonyl-[acyl-carrier-protein] C-acyltransferase (decarboxylating), EC 2.3.1.179, 2.3.1.41
   H+ + Octanoyl-ACP + Malonyl-acyl-carrierprotein- => CO2 + 3-oxodecanoyl-acp + ACP  (cytosol)
   Genes: HFBJIN_05810 or HFBJIN_05820 or HFBJIN_05830 or HFBJIN_20365
   KEGG R04960; MetaNetX MNXR109251

9. Hexanoyl-[acyl-carrier protein]:malonyl-CoA C-acyltransferase(decarboxylating, oxoacyl- and enoyl-reducing), EC 1.3.1.9
   H+ + NADH + (2E)-Hexenoyl-[acp] => NAD + Hexanoyl-ACP  (cytosol)
   Genes: HFBJIN_05815 or HFBJIN_05820
   KEGG R04955; MetaNetX MNXR109246

10. hexanoyl-[acyl-carrier protein]:malonyl-[acyl-carrier-protein] C-acyltransferase (decarboxylating), EC 2.3.1.179, 2.3.1.41
   H+ + Hexanoyl-ACP + Malonyl-acyl-carrierprotein- => CO2 + 3-oxooctanoyl-acp + ACP  (cytosol)
   Genes: HFBJIN_05810 or HFBJIN_05820 or HFBJIN_05830 or HFBJIN_20365
   KEGG R04957; MetaNetX MNXR109248

11. Decanoyl-[acyl-carrier protein]:malonyl-CoA C-acyltransferase(decarboxylating, oxoacyl- and enoyl-reducing), EC 1.3.1.9
   H+ + NADH + (2E)-Decenoyl-[acp] => NAD + Decanoyl-ACP  (cytosol)
   Genes: HFBJIN_05815 or HFBJIN_05820
   KEGG R04961; MetaNetX MNXR109252

12. Decanoyl-[acyl-carrier protein]:malonyl-[acyl-carrier-protein] C-acyltransferase (decarboxylating), EC 2.3.1.179, 2.3.1.41
   H+ + Decanoyl-ACP + Malonyl-acyl-carrierprotein- => CO2 + 3-oxododecanoyl-acp + ACP  (cytosol)
   Genes: HFBJIN_05810 or HFBJIN_05820 or HFBJIN_05830 or HFBJIN_20365
   KEGG R04963; MetaNetX MNXR109254

13. Hexadecanoyl-[acyl-carrier protein]:malonyl-CoA C-acyltransferase(decarboxylating, oxoacyl- and enoyl-reducing), EC 1.3.1.9
   H+ + NADH + (2E)-Hexadecenoyl-[acp] => NAD + hexadecanoyl-acp  (cytosol)
   Genes: HFBJIN_05815 or HFBJIN_05820
   KEGG R04969; MetaNetX MNXR109258

14. acyl-[acyl-carrier-protein]:NAD+ oxidoreductase, EC 1.3.1.9
   H+ + NADH + trans-2,3-Dehydroacyl-[acyl-carrier protein] => NAD + Acyl-[acyl-carrier protein]  (cytosol)
   Genes: HFBJIN_05815
   KEGG R01403; MetaNetX MNXR106970

15. rxn07579, EC 1.3.1.9
   H+ + NADH + (2E)-Octadecenoyl-[acp] => NAD + Stearoyl-[acyl-carrier protein]  (cytosol)
   Genes: HFBJIN_05815
   KEGG R07765; MetaNetX MNXR111353

16. 3-oxoacyl-[acyl-carrier-protein] synthase (n-C12:1), EC 2.3.1.179, 2.3.1.41
   H+ + Malonyl-acyl-carrierprotein- + cis-dec-3-enoyl-[acyl-carrier protein] => CO2 + ACP + 3-oxo-cis-dodec-5-enoyl-[acyl-carrier protein]  (cytosol)
   Genes: HFBJIN_05830 or HFBJIN_20365

17. enoyl-[acyl-carrier-protein] reductase (NADH) (n-C12:1), EC 1.3.1.9
   H+ + NADH + trans-3-cis-5-dodecenoyl-[acyl-carrier protein] <=> NAD + cis-dodec-5-enoyl-[acyl-carrier protein]  (cytosol)
   Genes: HFBJIN_05815

18. 3-oxoacyl-[acyl-carrier-protein] synthase (n-C14:1), EC 2.3.1.179, 2.3.1.41
   H+ + Malonyl-acyl-carrierprotein- + cis-dodec-5-enoyl-[acyl-carrier protein] => CO2 + ACP + 3-oxo-cis-myristol-7-eoyl-[acyl-carrier protein]  (cytosol)
   Genes: HFBJIN_05830 or HFBJIN_20365

19. enoyl-[acyl-carrier-protein] reductase (NADH) (n-C14:1), EC 1.3.1.9
   H+ + NADH + trans-3-cis-7-myristoleoyl-[acyl-carrier protein] <=> NAD + Tetradecenoyl-ACP  (cytosol)
   Genes: HFBJIN_05815

20. 3-oxoacyl-[acyl-carrier-protein] synthase (n-C16:1), EC 2.3.1.179, 2.3.1.41
   H+ + Malonyl-acyl-carrierprotein- + Tetradecenoyl-ACP => CO2 + ACP + 3-oxo-cis-palm-9-eoyl-[acyl-carrier protein]  (cytosol)
   Genes: HFBJIN_05830 or HFBJIN_20365

21. trans hexadecenoyl-[acp] reductase, EC 1.3.1.9
   H+ + NADH + (2E)-Hexadecenoyl-[acp] => NAD + Palmitoyl-ACP  (cytosol)
   Genes: HFBJIN_05815

22. 3-oxoacyl-[acyl-carrier-protein] synthase (n-C18:0), EC 2.3.1.179, 2.3.1.41
   H+ + Malonyl-acyl-carrierprotein- + Palmitoyl-ACP => CO2 + ACP + 3-Oxooctadecanoyl-[acyl-carrier protein]  (cytosol)
   Genes: HFBJIN_05830 or HFBJIN_20365

23. enoyl-[acyl-carrier-protein] reductase (NADH) (n-C16:1), EC 1.3.1.9
   H+ + NADH + trans-3-cis-9-palmitoleoyl-[acyl-carrier protein] <=> NAD + Hexadecenoyl-ACP  (cytosol)
   Genes: HFBJIN_05815

24. 3-oxoacyl-[acyl-carrier-protein] synthase (n-C18:1), EC 2.3.1.179, 2.3.1.41
   H+ + Malonyl-acyl-carrierprotein- + Hexadecenoyl-ACP => CO2 + ACP + 3-oxo-cis-vacc-11-enoyl-[acyl-carrier protein]  (cytosol)
   Genes: HFBJIN_05830 or HFBJIN_20365

25. enoyl-[acyl-carrier-protein] reductase (NADH) (n-C18:1), EC 1.3.1.9
   H+ + NADH + trans-3-cis-11-vacceoyl-[acyl-carrier protein] <=> NAD + Octadecenoyl-ACP  (cytosol)
   Genes: HFBJIN_05815

26. acyl-CoA oxidase (octadecanoyl-CoA), peroxisomal, EC 1.3.3.6
   H+ + O2 + strcoa => H2O2 + (2E)-Octadecenoyl-CoA  (cytosol)
   Genes: HFBJIN_02665

27. acyl-CoA oxidase (hexadecanoyl-CoA), peroxisomal, EC 1.3.3.6
   O2 + Palmitoyl-CoA => H2O2 + (2E)-Hexadecenoyl-CoA  (cytosol)
   Genes: HFBJIN_02665

28. acyl-CoA oxidase, EC 1.3.3.6
   O2 + Myristoyl-CoA => H2O2 + (2E)-Tetradecenoyl-CoA  (cytosol)
   Genes: HFBJIN_02665

29. acyl-CoA oxidase (dodecanoyl-CoA), peroxisomal, EC 1.3.3.6
   O2 + Lauroyl-CoA => H2O2 + (2E)-Dodecenoyl-CoA  (cytosol)
   Genes: HFBJIN_02665

30. acyl-CoA oxidase (decanoyl-CoA), peroxisomal, EC 1.3.3.6
   O2 + Decanoyl-CoA => H2O2 + (2E)-Decenoyl-CoA  (cytosol)
   Genes: HFBJIN_02665

31. b-ketoacyl synthetase (Iso-C14:0), EC 2.3.1.179, 2.3.1.41
   12 H+ + 8 NADPH + 4 Malonyl-acyl-carrierprotein- + Iso-C6:0 ACP => 4 H2O + 4 CO2 + 8 NADP + 4 ACP + Iso-C14:0 ACP  (cytosol)
   Genes: HFBJIN_05830 or HFBJIN_20365

32. b-ketoacyl synthetase (Iso-C15:0), EC 2.3.1.179, 2.3.1.41
   12 H+ + 8 NADPH + 4 Malonyl-acyl-carrierprotein- + Iso-C7:0 ACP => 4 H2O + 4 CO2 + 8 NADP + 4 ACP + iso-C15:0 ACP  (cytosol)
   Genes: HFBJIN_05830 or HFBJIN_20365

33. b-ketoacyl synthetase (C15:0), EC 2.3.1.179, 2.3.1.41
   15 H+ + 10 NADPH + 5 Malonyl-acyl-carrierprotein- + Fatty Acid (n-C5:0 ACP) => 5 H2O + 5 CO2 + 10 NADP + 5 ACP + pentadecanoyl-ACP (n-C15:0ACP)  (cytosol)
   Genes: HFBJIN_05830 or HFBJIN_20365

34. b-ketoacyl synthetase (Iso-C16:0), EC 2.3.1.179, 2.3.1.41
   15 H+ + 10 NADPH + 5 Malonyl-acyl-carrierprotein- + Iso-C6:0 ACP => 5 H2O + 5 CO2 + 10 NADP + 5 ACP + Iso-C16:0 ACP  (cytosol)
   Genes: HFBJIN_05830 or HFBJIN_20365

35. b-ketoacyl synthetase (C17:0), EC 2.3.1.179, 2.3.1.41
   18 H+ + 12 NADPH + 6 Malonyl-acyl-carrierprotein- + Fatty Acid (n-C5:0 ACP) => 6 H2O + 6 CO2 + 12 NADP + 6 ACP + heptadecanoyl-ACP (n-C17:0ACP)  (cytosol)
   Genes: HFBJIN_05830 or HFBJIN_20365

36. MALONYL-ACPDECARBOX-RXN, EC 2.3.1.179, 2.3.1.41
   H+ + Malonyl-acyl-carrierprotein- => CO2 + Acetyl-ACP  (cytosol)
   Genes: HFBJIN_05830 or HFBJIN_20365

37. Acyl-[acyl-carrier-protein]:malonyl-[acyl-carrier-protein] C-acyltransferase (decarboxylating), EC 2.3.1.179, 2.3.1.41
   H+ + Malonyl-acyl-carrierprotein- + Acetyl-ACP => CO2 + Acetoacetyl-ACP + ACP  (cytosol)
   Genes: HFBJIN_05810 or HFBJIN_05820 or HFBJIN_05830 or HFBJIN_20365
   KEGG R04355; MetaNetX MNXR100912

Subsystem: (5Z)-dodecenoate biosynthesis II